One subsystem of SRR9222338.asm1 (Gibbons-Lab/2021_microbiome_course_data), a genome-scale metabolic model of an organism or community that the file does not name: 8 reactions and 6 genes.
The model file names no subsystems; reactions are grouped by the subsystem or pathway that their identifiers have in BiGG, VMH, KEGG or MetaCyc, so a group may be only a fragment of its pathway.

reaction | equation | compartment | EC | gene rule | PMID
Benzyl alcohol dehydrogenase | Benzyl alcohol + NAD+ ⇌ Benzaldehyde + H+ + NADH | cytosol | 1.1.1.1, 1.1.1.21, 1.1.1.90 | k79_3956_1 | -
Benzylsuccinate synthase | Fumarate + Toluene ⇌ Benzylsuccinate | cytosol | 4.1.99.11 | k79_140_21 and k79_140_22 | -
2-[hydroxy(phenyl)methyl]-succinyl-CoA dehydrogenase | (Hydroxymethylphenyl)succinyl-CoA + NAD+ ⇌ H+ + NADH + O-Succinylbenzoyl-CoA | cytosol | - | k79_2572_12 and k79_2928_1 | -
Benzoylsuccinyl-CoA thiolase | CoA + 4 H+ + O-Succinylbenzoyl-CoA ⇌ Benzoyl-CoA + Succinyl-CoA | cytosol | - | - | -
Succinyl:benzoate CoA transferase | Benzoate + 4 H+ + Succinyl-CoA ⇌ Benzoyl-CoA + Succinate | cytosol | - | k79_1174_28 | -
Succinyl:4-hydroxybenzoate CoA transferase | 4-Hydroxybenzoate + Succinyl-CoA ⇌ 4 hydroxybenoyl CoA + Succinate | cytosol | - | k79_1174_28 | -
4-hydroxybenzaldehyde dehydrogenase | 4-Hydroxybenzaldehyde + H2O + NAD+ ⇌ 4-Hydroxybenzoate + 2 H+ + NADH | cytosol | 1.2.1.28, 1.2.1.64 | - | -
4-hydroxybenzoate--coenzyme A ligase | 4-Hydroxybenzoate + ATP + CoA → 4 hydroxybenoyl CoA + AMP + Diphosphate | cytosol | 6.2.1.27 | - | -

Genes: k79_3956_1, k79_140_21, k79_140_22, k79_2572_12, k79_2928_1, k79_1174_28

Subsystem: Aromatic Compound degradation